One subsystem of Path2Models BMID000000140609, a genome-scale metabolic model of Corynebacterium kroppenstedtii (strain DSM 44385 / CCUG 35717): 5 reactions and 9 genes.
The model assigns no subsystems; reactions are grouped by the KEGG pathway of their KEGG reaction, so a group may be only a fragment of its pathway. Arrows are two-way because the pipeline did not curate directions.

1. D-glyceraldehyde-3-phosphate aldose-ketose-isomerase, EC 5.3.1.1
   glycerone phosphate <=> D-glyceraldehyde 3-phosphate  (intracellular)
   Genes: tpiA [ckrop_0967] or MetaCyc_GI7D_957_MONOMER
   KEGG R01015

2. 1D-myo-inositol-3-phosphate lyase (isomerizing), EC 5.5.1.4
   beta-D-glucose 6-phosphate(2-) <=> 1D-myo-inositol 3-phosphate(2-)  (intracellular)
   Genes: CKROP_RS05660 [ckrop_1148] or MetaCyc_GI7D_1137_MONOMER
   KEGG R07324

3. 1D-myo-Inositol 3-phosphate phosphohydrolase, EC 3.1.3.25
   H2O + 1D-myo-inositol 3-phosphate(2-) <=> myo-inositol + phosphate  (intracellular)
   Genes: CKROP_RS03885 [ckrop_0792] or CKROP_RS05240 [ckrop_1059] or MetaCyc_GI7D_463_MONOMER
   KEGG R01187

4. 1D-myo-Inositol 4-phosphate phosphohydrolase, EC 3.1.3.25
   H2O + 1D-myo-inositol 4-phosphate(2-) <=> myo-inositol + phosphate  (intracellular)
   Genes: CKROP_RS03885 [ckrop_0792] or CKROP_RS05240 [ckrop_1059]
   KEGG R01186

5. 1D-myo-Inositol 1-phosphate phosphohydrolase, EC 3.1.3.25
   H2O + 1D-myo-inositol 1-phosphate(2-) <=> myo-inositol + phosphate  (intracellular)
   Genes: CKROP_RS03885 [ckrop_0792] or CKROP_RS05240 [ckrop_1059] or MetaCyc_GI7D_463_MONOMER or MetaCyc_GI7D_779_MONOMER or MetaCyc_GI7D_1052_MONOMER
   KEGG R01185

Subsystem: Inositol phosphate metabolism